Thiamine metabolism in an organism or community that the file does not name
Subsystem of HOT1A3_Genbank_annotations_parsed_by_Pathway_Tools_nogap_model_SEED_model (wosnat/HOT1A3-model), a genome-scale metabolic model of an organism or community that the file does not name. It holds 6 reactions and 5 genes.
The model file names no subsystems; reactions are grouped by the subsystem or pathway that their identifiers have in BiGG, VMH, KEGG or MetaCyc, so a group may be only a fragment of its pathway.

- Pyruvate + H+ + Glyceraldehyde3-phosphate → CO2 + 1-deoxy-D-xylulose5-phosphate in the cytosol_0. 1-Deoxy-D-xylulose-5-phosphate pyruvate-lyase (carboxylating) (EC 2.2.1.7), encoded by ACZ81_RS13000.
- S-Adenosyl-L-methionine + AIR ⇌ Formate + L-Methionine + H+ + CO + 4-Amino-5-phosphomethyl-2-methylpyrimidine + 5'-Deoxyadenosine in the cytosol_0. thiC gene name (EC 4.1.99.17), encoded by ACZ81_RS00500.
- ATP + H+ + 4-Amino-5-phosphomethyl-2-methylpyrimidine → ADP + 4-Amino-2-methyl-5-diphosphomethylpyrimidine in the cytosol_0. ATP:4-amino-2-methyl-5-phosphomethylpyrimidine phosphotransferase (EC 2.7.4.7), encoded by ACZ81_RS00495.
- 4-Methyl-5--2-phosphoethyl-thiazole + 4-Amino-2-methyl-5-diphosphomethylpyrimidine → PPi + Thiamine phosphate in the cytosol_0. 2 methyl 4 amino 5 hydroxymethylpyrimidine diphosphate 4 methyl 5 2 phosphoethyl thiazole 2 methyl 4 aminopyridine 5 methenyltransferase (EC 2.5.1.3), encoded by ACZ81_RS18365 or ACZ81_RS00495.
- ATP + H+ + Thiamine phosphate → ADP + TPP in the cytosol_0. ATP:thiamin-phosphate phosphotransferase (EC 2.7.4.16), encoded by ACZ81_RS13015.
- 2 H+ + 4-Amino-2-methyl-5-diphosphomethylpyrimidine + 2-(2-Carboxy-4-methylthiazol-5-yl)ethyl phosphate → CO2 + PPi + Thiamine phosphate in the cytosol_0. thiamine phosphate diphosphorylase (EC 2.5.1.3), encoded by ACZ81_RS00495 or ACZ81_RS18365.